Model Exported from COBRA Toolbox (cnapy-org/CNApy-projects), a genome-scale metabolic model of Escherichia coli str. K-12 substr. MG1655: subsystems with one or two reactions
The model file names no subsystems; reactions are grouped by the subsystem or pathway that their identifiers have in BiGG, VMH, KEGG or MetaCyc, so a group may be only a fragment of its pathway.

Butanoate metabolism
1. HCO3 equilibration reaction (HCO3E), EC 4.2.1.1
   H2O + CO2 <-> H+ + Bicarbonate  (cytoplasm)
   Genes: can [b0126] or cynT [b0339]

Methylglyoxal Metabolism
1. Methylglyoxal synthase (MGSA), EC 4.2.3.3
   Dihydroxyacetone phosphate -> Phosphate + Methylglyoxal  (cytoplasm)
   Genes: mgsA [b0963]
2. Glyoxalase III (GLYOX3), EC 4.2.1.130
   Methylglyoxal + H2O -> H+ + D-Lactate  (cytoplasm)
   Genes: hchA [b1967]

Glyoxylate Metabolism
1. Glyoxalate carboligase (GLXCL), EC 4.1.1.47
   H+ + 2 Glyoxylate -> 2-Hydroxy-3-oxopropanoate + CO2  (cytoplasm)
   Genes: gcl [b0507]
2. Glycerate kinase (GLYCK), EC 2.7.1.31
   ATP + (R)-Glycerate -> H+ + 3-Phospho-D-glycerate + ADP  (cytoplasm)
   Genes: glxK [b0514]

Nitrogen metabolism
1. Carbamate kinase (CBMKr), EC 2.7.2.2
   Ammonium + ATP + CO2 <-> 2 H+ + ADP + Carbamoyl phosphate  (cytoplasm)
   Genes: ybcF [b0521]

ROS Detoxification
1. Superoxide dismutase (SPODM), EC 1.15.1.1
   2 H+ + 2 Superoxide anion -> O2 + Hydrogen peroxide  (cytoplasm)
   Genes: sodA [b3908] or sodB [b1656]

Biomass and maintenance functions
1. ATP maintenance requirement (ATPM), EC 3.6.1.5, 3.6.3.34, 3.6.3.20, 3.6.3.53, 3.6.3.8, 3.6.3.32, 3.6.4.12, 3.6.3.48, 3.6.3.40, 3.6.3.9, 3.6.3.23, 3.6.3.22, 3.6.3.54, 3.6.3.1, 3.6.1.8, 3.6.3.29, 3.6.3.17, 3.6.3.50, 3.6.3.39, 3.6.3.19, 3.6.3.4, 3.6.3.35, 3.6.3.16, 3.6.4.4, 3.6.3.37, 3.6.4.8, 3.6.3.31, 3.6.3.6, 3.6.4.5, 3.6.3.52, 3.6.3.2, 3.6.3.14, 3.6.3.51, 3.6.3.25, 3.6.3.38, 3.6.3.33, 3.6.3.43, 3.6.4.10, 3.6.4.13, 3.6.3.3, 3.6.3.10, 3.6.3.24, 3.6.3.44, 3.6.3.15, 3.6.3.5, 3.6.1.3, 3.6.1.15, 3.6.4.2, 3.6.4.3, 3.6.3.42, 3.6.3.11, 3.6.3.28, 3.6.3.30, 3.6.4.1, 3.6.4.11, 3.6.3.47, 3.6.4.6, 3.6.3.36, 3.6.3.21, 3.6.3.12, 3.6.3.18, 3.6.3.26, 3.6.3.27, 3.6.3.7, 3.6.4.9, 3.6.4.7, 3.6.3.46, 3.6.3.41, 3.6.3.49
   ATP + H2O -> H+ + ADP + Phosphate  (cytoplasm)
2. E. coli biomass objective function (iML1515) - core - with 75.37 GAM estimate (BIOMASS_Ec_iML1515_core_75p37M)
   0.000223 10-Formyltetrahydrofolate [cytoplasm] + 0.000223 Pyridoxal 5'-phosphate [cytoplasm] + 0.253687 L-Threonine [cytoplasm] + 0.000223 Thiamine diphosphate [cytoplasm] + 0.000323 Nickel [cytoplasm] + 0.000691 Manganese [cytoplasm] + 0.000223 Siroheme [cytoplasm] + 0.215792 L-Serine [cytoplasm] + 0.133508 CTP [cytoplasm] + 0.295792 L-Arginine [cytoplasm] + 0.241055 L-Aspartate [cytoplasm] + 0.001831 NAD+ [cytoplasm] + 0.008675 Magnesium [cytoplasm] + 0.153686 L-Methionine [cytoplasm] + 0.013013 Ammonium [cytoplasm] + 0.000341 Zinc [cytoplasm] + 0.137896 L-Tyrosine [cytoplasm] + 0.09158 L-Cysteine [cytoplasm] + 0.000223 S-Adenosyl-L-methionine [cytoplasm] + 0.056843 L-Tryptophan [cytoplasm] + 0.343161 L-Lysine [cytoplasm] + 75.5522 ATP [cytoplasm] + 0.000223 5,6,7,8-Tetrahydrofolate [cytoplasm] + 0.026166 DTTP [cytoplasm] + 0.063814 Phosphatidylethanolamine (dihexadecanoyl, n-C16:0) [periplasm] + 0.027017 DCTP [cytoplasm] + 2.5e-05 Co2+ [cytoplasm] + 0.144104 UTP [cytoplasm] + 0.195193 Potassium [cytoplasm] + 0.006715 Fe2+ [cytoplasm] + 0.026166 DATP [cytoplasm] + 0.000447 NADP+ [cytoplasm] + 0.26316 L-Glutamate [cytoplasm] + 0.290529 L-Isoleucine [cytoplasm] + 0.26316 L-Glutamine [cytoplasm] + 0.007808 Iron (Fe3+) [cytoplasm] + 0.513689 L-Alanine [cytoplasm] + 0.185265 L-Phenylalanine [cytoplasm] + 0.000223 5,10-Methylenetetrahydrofolate [cytoplasm] + 0.000709 Copper [cytoplasm] + 5.5e-05 Undecaprenyl diphosphate [cytoplasm] + 0.019456 KDO(2)-lipid IV(A) [extracellular] + 70.0288 H2O [cytoplasm] + 0.005205 Calcium [cytoplasm] + 0.612638 Glycine [cytoplasm] + 0.005205 Chloride [cytoplasm] + 0.013894 Two disacharide linked murein units, pentapeptide crosslinked tetrapeptide (A2pm->D-ala) (middle of chain) [periplasm] + 0.075214 Phosphatidylethanolamine (dihexadec-9enoyl, n-C16:1) [periplasm] + 0.094738 L-Histidine [cytoplasm] + 2.6e-05 [2Fe-2S] iron-sulfur cluster [cytoplasm] + 0.000223 Riboflavin [cytoplasm] + 0.004338 Sulfate [cytoplasm] + 0.215096 GTP [cytoplasm] + 2e-06 Biotin [cytoplasm] + 0.000223 Protoheme [cytoplasm] + 0.000223 2-Octaprenyl-6-hydroxyphenol [cytoplasm] + 0.423162 L-Valine [cytoplasm] + 0.221055 L-Proline [cytoplasm] + 7e-06 Molybdate [cytoplasm] + 0.00026 [4Fe-4S] iron-sulfur cluster [cytoplasm] + 0.000576 CoA [cytoplasm] + 0.241055 L-Asparagine [cytoplasm] + 0.450531 L-Leucine [cytoplasm] + 0.027017 DGTP [cytoplasm] + 0.000223 FAD [cytoplasm] + 9.8e-05 Succinyl-CoA [cytoplasm] -> 75.3772 H+ [cytoplasm] + 75.3772 ADP [cytoplasm] + 75.3732 Phosphate [cytoplasm] + 0.773903 Diphosphate [cytoplasm]

Murein Biosynthesis
1. Murein polymerizing transglycosylase (MPTG)
   2 Undecaprenyl-diphospho-N-acetylmuramoyl-(N-acetylglucosamine)-L-ala-D-glu-meso-2,6-diaminopimeloyl-D-ala-D-ala [cytoplasm] -> 2 H+ [cytoplasm] + Two linked disacharide pentapeptide murein units (uncrosslinked, middle of chain) [periplasm] + 2 Undecaprenyl diphosphate [cytoplasm]
   Genes: (murJ [b1069] and ftsW [b0089] and mtgA [b3208]) or (mrcA [b3396] and murJ [b1069] and ftsW [b0089]) or (pbpC [b2519] and murJ [b1069] and ftsW [b0089]) or (mrcB [b0149] and murJ [b1069] and ftsW [b0089])
2. Murein crosslinking transpeptidase 1A:(A2pm->D-ala) (periplasm) (MCTP1App)
   Two linked disacharide pentapeptide murein units (uncrosslinked, middle of chain) -> Two disacharide linked murein units, pentapeptide crosslinked tetrapeptide (A2pm->D-ala) (middle of chain) + D-Alanine  (periplasm)
   Genes: (mrdA [b0635] and ftsI [b0084] and mrcA [b3396]) or (mrdA [b0635] and ftsI [b0084] and mrcB [b0149])

Iron uptake and metabolism
1. Flavodoxin reductase (NADPH) (FLDR2)
   2 Flavodoxin semi oxidized + NADPH -> 2 Flavodoxin reduced + H+ + NADP+  (cytoplasm)
   Genes: (fpr [b3924] and fldB [b2895]) or (fpr [b3924] and fldA [b0684])